Glycolysis/gluconeogenesis in Escherichia coli KTE134
Subsystem of AGORA2 Escherichia coli KTE134, a genome-scale metabolic model of Escherichia coli KTE134, version 2.01. It holds 36 reactions and 68 genes.

1. 6-phospho-beta-glucosidase, EC 3.2.1.86
   H2O + Salicin 6-phosphate -> 2-(Hydroxymethyl)phenol + D-Glucose 6-phosphate  (cytosol)
   Genes: A1YK_RS16575 or WP_000078760.1 or WP_000110331.1 or WP_001513393.1

2. alpha-D-Glucose 6-phosphate ketol-isomerase, EC 5.3.1.9
   D-Glucose 6-phosphate <-> beta-D-glucose 6-phosphate  (cytosol)
   Genes: WP_000789993.1 or A1YK_RS22730

3. beta-D-Glucose 6-phosphate ketol-isomerase, EC 5.3.1.9
   beta-D-glucose 6-phosphate <-> D-Fructose 6-phosphate  (cytosol)
   Genes: WP_000789993.1 or A1YK_RS22730

4. Phosphofructokinase, EC 2.7.1.11
   ATP + D-Fructose 6-phosphate -> ADP + D-Fructose 1,6-bisphosphate + H+  (cytosol)
   Genes: 1182717.3.4860_23.peg or 1182717.3.550_22.peg

5. Fructose-Bisphosphate Aldolase, EC 4.1.2.13
   D-Fructose 1,6-bisphosphate <-> Dihydroxyacetone phosphate + Glyceraldehyde 3-phosphate  (cytosol)
   Genes: 1182717.3.1022_5.peg or 1182717.3.1708_5.peg or 1182717.3.4428_4.peg

6. Triose-Phosphate Isomerase, EC 5.3.1.1
   Dihydroxyacetone phosphate <-> Glyceraldehyde 3-phosphate  (cytosol)
   Genes: 1182717.3.547_45.peg

7. Glyceraldehyde-3-Phosphate Dehydrogenase, EC 1.2.1.12, 1.2.1.59
   Glyceraldehyde 3-phosphate + NAD+ + phosphate <-> 3-Phospho-D-glyceroyl phosphate + H+ + NADH  (cytosol)
   Genes: 1182717.3.4195_11.peg

8. Acylphosphatase, EC 3.6.1.7
   3-Phospho-D-glyceroyl phosphate + H2O -> 3-Phospho-D-glycerate + H+ + phosphate  (cytosol)
   Genes: A1YK_RS07095

9. Phosphoglycerate Kinase, EC 2.7.2.3
   3-Phospho-D-glycerate + ATP <-> 3-Phospho-D-glyceroyl phosphate + ADP  (cytosol)
   Genes: 1182717.3.1707_30.peg

10. Diphosphoglyceromutase, EC 5.4.2.4
   3-Phospho-D-glyceroyl phosphate <-> 2,3-bisphosphonato-D-glycerate(5-) + H+  (cytosol)
   Genes: A1YK_RS03715

11. Phosphoglycerate Mutase, EC 5.4.2.1, 5.4.2.11, 5.4.2.12
   D-Glycerate 2-phosphate <-> 3-Phospho-D-glycerate  (cytosol)
   Genes: 1182717.3.2615_33.peg or 1182717.3.3464_33.peg

12. Fructose-Bisphosphatase, EC 3.1.3.11
   D-Fructose 1,6-bisphosphate + H2O -> D-Fructose 6-phosphate + phosphate  (cytosol)
   Genes: 1182717.3.1698_10.peg or 1182717.3.228_8.peg or 1182717.3.541_10.peg

13. Glucose-6-Phosphate Isomerase, EC 5.3.1.9
   D-Glucose 6-phosphate <-> D-Fructose 6-phosphate  (cytosol)
   Genes: 1182717.3.2023_27.peg or 1182717.3.437_27.peg

14. Phosphoglucomutase, EC 5.4.2.2, 5.4.2.5, 5.4.2.8
   D-Glucose 1-phosphate <-> D-Glucose 6-phosphate  (cytosol)
   Genes: A1YK_RS08735 or WP_001295675.1

15. Salicin 6 phosphate glucohydrolase, EC 3.2.1.86
   H2O + Salicin 6-phosphate -> 2-(Hydroxymethyl)phenol + beta-D-glucose 6-phosphate  (cytosol)
   Genes: A1YK_RS15565 or (WP_000078760.1 or A1YK_RS16575 or WP_001513393.1 or WP_000110331.1) or (WP_001513393.1 or WP_000110331.1 or WP_000078760.1 or A1YK_RS16575)

16. Arbutin 6-phosphate glucohydrolase, EC 3.2.1.86
   Arbutin 6-phosphate + H2O -> D-Glucose 6-phosphate + Hydroquinone  (cytosol)
   Genes: WP_000110331.1 or WP_001513393.1 or A1YK_RS16575 or WP_000078760.1

17. Arbutin 6-phosphate glucohydrolase, EC 3.2.1.86
   Arbutin 6-phosphate + H2O -> beta-D-glucose 6-phosphate + Hydroquinone  (cytosol)
   Genes: A1YK_RS15565 or (A1YK_RS16575 or WP_000078760.1 or WP_000110331.1 or WP_001513393.1) or (WP_001513393.1 or WP_000110331.1 or WP_000078760.1 or A1YK_RS16575)

18. alcohol dehydrogenase (ethanol), EC 1.1.1.1, 1.1.1.71
   Ethanol + NAD+ <-> Acetaldehyde + H+ + NADH  (cytosol)
   Genes: (A1YK_RS04705 or A1YK_RS23900 or A1YK_RS05600 or A1YK_RS20520 or WP_000135343.1 or WP_001362455.1 or A1YK_RS10620 or WP_000645191.1 or WP_001058802.1) or (A1YK_RS23900 or A1YK_RS04705 or WP_001058802.1 or WP_000645191.1 or A1YK_RS10620 or WP_001362455.1 or WP_000135343.1 or A1YK_RS05600 or A1YK_RS20520)

19. Aldehyde Dehydrogenase (Acetaldehyde, NAD), EC 1.2.1.3, 1.2.1.5
   Acetaldehyde + H2O + NAD+ -> Acetate + 2 H+ + NADH  (cytosol)
   Genes: WP_000997839.1 or WP_001075682.1 or WP_001309845.1 or WP_000153502.1 or WP_000115926.1

20. Acetyl Coenzyme A Synthetase, EC 6.2.1.1
   Acetate + ATP + CoA -> Acetyl-CoA + AMP + Diphosphate  (cytosol)
   Genes: WP_000078200.1 or A1YK_RS22945

21. pyruvate dehydrogenase (dihydrolipoamide) reversible, EC 2.3.1.12
   S-Acetyldihydrolipoamide + CoA <-> Acetyl-CoA + dihydrolipoamide  (cytosol)
   Genes: A1YK_RS11840

22. pyruvate dehydrogenase (dihydrolipoamide dehydrogenase), EC 1.8.1.4
   dihydrolipoamide + NAD+ -> H+ + lipoamide + NADH  (cytosol)
   Genes: A1YK_RS11835 or A1YK_RS11835 or A1YK_RS10740

23. aldehyde dehydrogenase D glyceraldehyde NAD
   D-Glyceraldehyde + H2O + NAD+ -> D-glycerate + 2 H+ + NADH  (cytosol)
   Genes: WP_001075682.1 or WP_001309845.1 or WP_000997839.1 or WP_000115926.1 or WP_000153502.1

24. 6-phospho-beta-glucosidase, EC 3.2.1.86
   6-Phospho-beta-D-glucosyl-(1,4)-D-glucose + H2O -> D-Glucose 6-phosphate + D-glucose  (cytosol)
   Genes: (WP_000110331.1 or WP_001513393.1 or A1YK_RS16575 or WP_000078760.1) or (WP_001513393.1 or WP_000110331.1 or WP_000078760.1 or A1YK_RS16575)

25. aldose 1-epimerase (glucose), reversible, EC 5.1.3.3
   beta D-glucose <-> D-glucose  (cytosol)
   Genes: (A1YK_RS08420 or WP_001167544.1) or A1YK_RS08405

26. Hexokinase (D-Glucose:ATP), EC 2.7.1.1, 2.7.1.2
   ATP + D-glucose -> ADP + D-Glucose 6-phosphate + H+  (cytosol)
   Genes: WP_000170346.1 or A1YK_RS14020

27. Enolase, EC 4.2.1.11
   D-Glycerate 2-phosphate <-> H2O + Phosphoenolpyruvate  (cytosol)
   Genes: 1182717.3.1879_3.peg

28. Pyruvate Kinase, EC 2.7.1.40
   ADP + H+ + Phosphoenolpyruvate -> ATP + Pyruvate  (cytosol)
   Genes: 1182717.3.4721_36.peg or 1182717.3.4908_36.peg

29. L-Lactate Dehydrogenase, EC 1.1.1.27
   L-lactate + NAD+ <-> H+ + NADH + Pyruvate  (cytosol)
   Genes: A1YK_RS20600 or A1YK_RS20600

30. phosphoenolpyruvate synthase, EC 2.7.9.2
   ATP + H2O + Pyruvate -> AMP + 2 H+ + Phosphoenolpyruvate + phosphate  (cytosol)
   Genes: WP_000069361.1 or A1YK_RS01770

31. fructose-1-phosphate kinase, EC 2.7.1.56
   ATP + D-Fructose 1-phosphate -> ADP + D-Fructose 1,6-bisphosphate + H+  (cytosol)
   Genes: (unknown gene and (A1YK_RS12930 or WP_000091263.1)) or (WP_000053399.1 or A1YK_RS08415)

32. Glucose-1-phosphatase, irreversible
   D-Glucose 1-phosphate + H2O -> D-glucose + phosphate  (cytosol)
   Genes: A1YK_RS06965 or A1YK_RS00285 or WP_000733499.1

33. glucose-1-phosphate adenylyltransferase, EC 2.7.7.27
   ATP + D-Glucose 1-phosphate + H+ -> ADP alpha-D-glucoside(2-) + Diphosphate  (cytosol)
   Genes: unknown gene and (A1YK_RS19535 or WP_000253975.1)

34. ATPD-glucose 6-phosphotransferase, EC 2.7.1.1
   ATP + beta D-glucose -> ADP + beta-D-glucose 6-phosphate + H+  (cytosol)
   Genes: A1YK_RS14020 or WP_000170346.1

35. 3-Phospho-D-erythronate hydro-lyase
   3-Phospho-D-erythronate <-> H2O + Phosphoenol-4-deoxy-3-tetrulosonate  (cytosol)
   Genes: A1YK_RS13470 or WP_001255627.1

36. Phosphofructokinase, EC 2.7.1.11
   ATP + D-Tagatose 6-phosphate -> ADP + H+ + D-Tagatose 1,6-biphosphate  (cytosol)
   Genes: (unknown gene and (WP_000091263.1 or A1YK_RS12930)) or A1YK_RS22165 or (WP_000053399.1 or A1YK_RS08415)